One subsystem of iMG746.kb.fix (nidhi112000/iMG746), a genome-scale metabolic model of an organism or community that the file does not name: 6 reactions and 3 genes.
The model file names no subsystems; reactions are grouped by the subsystem or pathway that their identifiers have in BiGG, VMH, KEGG or MetaCyc, so a group may be only a fragment of its pathway.

1. adentylate kinase (ITP)
   AMP + ITP ⇌ ADP + IDP  (cytosol)
   Genes: MBAR_RS00550

2. nucleoside triphosphate phosphohydrolase, EC 3.6.1.15
   dGTP + H2O → dGDP + H+ + Phosphate  (cytosol)
   Genes: MBAR_RS01555

3. ADPribose hydrolase, EC 3.6.1.13
   H2O + ADPribose → AMP + 2 H+ + alpha-D-Ribose 5-phosphate  (cytosol)
   Genes: MBAR_RS04775

4. adentylate kinase (GTP)
   AMP + GTP ⇌ ADP + GDP  (cytosol)
   Genes: MBAR_RS00550

5. dATP amine hydrolysis (spontaneous)
   dATP + H2O + H+ → NH3 + dITP  (cytosol)

6. GTP amine hydrolysis (spontaneous)
   GTP + H2O + H+ → NH3 + XTP  (cytosol)

Subsystem: Nucleotide Salvage Pathway